Riboflavin metabolism in Clostridiales bacterium UBA1701 / Clostridia bacterium CIM:MAG 26 (metagenomic species pangenome msp_0689)
Subsystem of Gut microbiome atlas model msp_0689, a genome-scale metabolic model of Clostridiales bacterium UBA1701 / Clostridia bacterium CIM:MAG 26 (metagenomic species pangenome msp_0689). It holds 9 reactions.
The model file names no subsystems; reactions are grouped by the subsystem or pathway that their identifiers have in BiGG, VMH, KEGG or MetaCyc, so a group may be only a fragment of its pathway.

reaction | equation | compartment | EC | gene rule | PMID
GTP 7,8-8,9-dihydrolase (pyrophosphate-forming) | 3 H2O + GTP -> PPi + Formate + H+ + 2,5-Diamino-6-(5'-phosphoribosylamino)-4-pyrimidineone | cytosol | 3.5.4.25 | - | -
2,5-Diamino-6-hydroxy-4-(5-phosphoribosylamino)-pyrimidine | H2O + H+ + 2,5-Diamino-6-(5'-phosphoribosylamino)-4-pyrimidineone -> NH3 + 5-Amino-6--5-phosphoribosylaminouracil | cytosol | 3.5.4.26 | - | -
5-amino-6-(5-phosphoribitylamino)uracil:NADP+ 1'-oxidoreductase | NADPH + H+ + 5-Amino-6--5-phosphoribosylaminouracil -> NADP + 5-Amino-6--5-phosphoribitylaminouracil | cytosol | 1.1.1.193 | - | -
pyrimidine phosphatase | H2O + 5-Amino-6--5-phosphoribitylaminouracil -> Phosphate + H+ + 4--1-D-Ribitylamino-5-aminouracil | cytosol | 3.1.3.- | - | -
6,7-Dimethyl-8-(1-D-ribityl)lumazine:6,7-dimethyl-8-(1-D-ribityl) | 4--1-D-Ribitylamino-5-aminouracil + 3-4-dihydroxy-2-butanone4-phosphate <-> 2 H2O + Phosphate + H+ + 6-7-Dimethyl-8--1-D-ribityllumazine | cytosol | 2.5.1.9 | - | -
6,7-Dimethyl-8-(1-D-ribityl)lumazine:6,7-dimethyl-8-(1-D-ribityl) | 2 6-7-Dimethyl-8--1-D-ribityllumazine -> Riboflavin + 4--1-D-Ribitylamino-5-aminouracil | cytosol | 2.5.1.9 | - | -
ATP:riboflavin 5'-phosphotransferase | ATP + Riboflavin -> ADP + FMN | cytosol | 2.7.1.26 | - | -
ATP:FMN adenylyltransferase | ATP + FMN -> PPi + FAD | cytosol | 2.7.7.2 | - | -
3,4-Dihydroxy-2-butanone 4-phosphate synthase | D-Ribulose5-phosphate -> Formate + H+ + 3-4-dihydroxy-2-butanone4-phosphate | cytosol | 4.1.99.12 | - | -